D-Glutamine and D-Glutamate Metabolism (SMP0383981, PW392240)

Organism: Escherichia coli E24377A
Category: Metabolite Pathway / Metabolic
Propagated by homology from SMP0000792

Description:
L-Glutamine is transported into the cytoplasm through a glutamine ABC transporter. Once inside, L-glutamine is metabolized with glutaminase to produce an L-glutamic acid. This process can be reversed through a glutamine synthetase resulting in L-glutamine. L-glutamic acid can also be transported into the cytoplasm through various methods: a glutamate/aspartate:H+ symporter GltP, a glutamate:sodium symporter, or a glutamate/aspartate ABC transporter. L-Glutamic acid can proceed to L-glutamate metabolism or it can undergo a reversible reaction through a glutamate racemase resulting in D-glutamic acid. This compound can also be obtained from D-glutamine interacting with a glutaminase. D-Glutamic acid reacts with UDP-N-acetylmuramoyl-L-alanine through an ATP-driven UDP-N-acetylmuramoylalanine-D-glutamate ligase resulting in a UDP-N-acetylmuramoyl-L-alanyl-D-glutamate which is then integrated into peptidoglycan biosynthesis. UDP-N-acetylmuramoyl-L-alanine comes from the amino sugar and nucleotide sugar metabolism product, UDP-N-acetylmuraminate which reacts with L-alanine through an ATP-driven UDP-N-acetylmuramate-L-alanine ligase.

References:
PMID 2179861, PMID 2129548, PMID 1630901, PMID 9097039, PMID 9278503, PMID 16738553, PMID 18723842, PMID 2882477, PMID 6134228, PMID 2858855, PMID 1355768, PMID 8098327, PMID 7028991, PMID 2197603, PMID 3027504, PMID 8905232